ecModel (SysBioChalmers/EnzymeConstrained_humanModels): Keratan sulfate degradation (part 1 of 2)
Organism: Homo sapiens
268 reactions and 13 genes.

reaction | equation | compartment | EC | gene rule | PMID
arm_HMR_7373: (arm) | H2O + keratan sulfate I => pmet_HMR_7373 | extracellular | - | FUCA2 or FUCA1 | -
HMR_7373No1: (No1) | 1.6244e-05 prot_Q9BTY2 + pmet_HMR_7373 => 6-deoxy-L-galactose + keratan sulfate I, degradation product 1 | extracellular | - | FUCA2 | -
HMR_7373No2: (No2) | 1.6244e-05 prot_P04066 + pmet_HMR_7373 => 6-deoxy-L-galactose + keratan sulfate I, degradation product 1 | extracellular | - | FUCA1 | -
arm_HMR_7375: (arm) | H2O + keratan sulfate I => pmet_HMR_7375 | lysosome | - | FUCA2 or FUCA1 | -
HMR_7375No1: (No1) | 1.6244e-05 prot_Q9BTY2 [extracellular] + pmet_HMR_7375 [lysosome] => 6-deoxy-L-galactose [lysosome] + keratan sulfate I, degradation product 1 [lysosome] | several | - | FUCA2 | -
HMR_7376No1: (No1) | H2O [lysosome] + keratan sulfate I, degradation product 1 [lysosome] + 1.0684e-06 prot_P20933 [extracellular] => L-asparagine [lysosome] + keratan sulfate I, degradation product 2 [lysosome] | several | - | AGA | -
HMR_7377No1: (No1) | H2O [lysosome] + keratan sulfate I, degradation product 2 [lysosome] + 0.00013175 prot_Q8NFI3 [extracellular] => keratan sulfate I, degradation product 3 [lysosome] + N-acetylglucosamine [lysosome] | several | - | ENGASE | -
arm_HMR_7378: (arm) | H2O + keratan sulfate I, degradation product 3 => pmet_HMR_7378 | lysosome | - | CTSA or GALNS or GLB1 or NEU1 | -
HMR_7378No1: (No1) | 1.5632e-07 prot_P10619 [extracellular] + pmet_HMR_7378 [lysosome] => keratan sulfate I, degradation product 4 [lysosome] + N-acetylneuraminate [lysosome] | several | - | CTSA | -
arm_HMR_7379: (arm) | H2O + keratan sulfate I, degradation product 4 => pmet_HMR_7379 | lysosome | - | CTSA or GALNS or GLB1 or NEU1 | -
HMR_7379No1: (No1) | 1.5632e-07 prot_P10619 [extracellular] + pmet_HMR_7379 [lysosome] => keratan sulfate I, degradation product 5 [lysosome] + sulfate [lysosome] | several | - | CTSA | -
arm_HMR_7380: (arm) | 2 H2O + keratan sulfate I, degradation product 5 => pmet_HMR_7380 | lysosome | - | CTSA or GALNS or GLB1 or NEU1 | -
HMR_7380No1: (No1) | 1.5632e-07 prot_P10619 [extracellular] + pmet_HMR_7380 [lysosome] => 2 galactose [lysosome] + keratan sulfate I, degradation product 6 [lysosome] | several | - | CTSA | -
HMR_7381No1: (No1) | H2O [lysosome] + keratan sulfate I, degradation product 6 [lysosome] + 0.00018077 prot_P15586 [extracellular] => keratan sulfate I, degradation product 7 [lysosome] + sulfate [lysosome] | several | - | GNS | -
arm_HMR_7383: (arm) | 2 H2O + keratan sulfate I, degradation product 7 => pmet_HMR_7383 | lysosome | - | HEXB or HEXD or HEXA | -
HMR_7383No1: (No1) | 2.0032e-07 prot_P07686 [extracellular] + pmet_HMR_7383 [lysosome] => keratan sulfate I, degradation product 8 [lysosome] + 2 N-acetylglucosamine [lysosome] | several | - | HEXB | -
arm_HMR_7384: (arm) | H2O + keratan sulfate I, degradation product 8 => pmet_HMR_7384 | lysosome | - | CTSA or GALNS or GLB1 or NEU1 | -
HMR_7384No1: (No1) | 1.5632e-07 prot_P10619 [extracellular] + pmet_HMR_7384 [lysosome] => galactose [lysosome] + keratan sulfate I, degradation product 9 [lysosome] | several | - | CTSA | -
HMR_7385No1: (No1) | H2O [lysosome] + keratan sulfate I, degradation product 9 [lysosome] + 0.00018077 prot_P15586 [extracellular] => keratan sulfate I, degradation product 10 [lysosome] + sulfate [lysosome] | several | - | GNS | -
arm_HMR_7386: (arm) | H2O + keratan sulfate I, degradation product 10 => pmet_HMR_7386 | lysosome | - | HEXB or HEXD or HEXA | -
HMR_7386No1: (No1) | 2.0032e-07 prot_P07686 [extracellular] + pmet_HMR_7386 [lysosome] => keratan sulfate I, degradation product 11 [lysosome] + N-acetylglucosamine [lysosome] | several | - | HEXB | -
arm_HMR_7388: (arm) | H2O + keratan sulfate I, degradation product 11 => pmet_HMR_7388 | lysosome | - | CTSA or GALNS or GLB1 or NEU1 | -
HMR_7388No1: (No1) | 1.5632e-07 prot_P10619 [extracellular] + pmet_HMR_7388 [lysosome] => galactose [lysosome] + keratan sulfate I, degradation product 12 [lysosome] | several | - | CTSA | -
HMR_7389No1: (No1) | H2O [lysosome] + keratan sulfate I, degradation product 12 [lysosome] + 0.00018077 prot_P15586 [extracellular] => keratan sulfate I, degradation product 13 [lysosome] + sulfate [lysosome] | several | - | GNS | -
arm_HMR_7390: (arm) | H2O + keratan sulfate I, degradation product 13 => pmet_HMR_7390 | lysosome | - | HEXB or HEXD or HEXA | -
HMR_7390No1: (No1) | 2.0032e-07 prot_P07686 [extracellular] + pmet_HMR_7390 [lysosome] => keratan sulfate I, degradation product 14 [lysosome] + N-acetylglucosamine [lysosome] | several | - | HEXB | -
arm_HMR_7392: (arm) | H2O + keratan sulfate I, degradation product 14 => pmet_HMR_7392 | lysosome | - | CTSA or GALNS or GLB1 or NEU1 | -
HMR_7392No1: (No1) | 1.5632e-07 prot_P10619 [extracellular] + pmet_HMR_7392 [lysosome] => galactose [lysosome] + keratan sulfate I, degradation product 15 [lysosome] | several | - | CTSA | -
HMR_7393No1: (No1) | H2O [lysosome] + keratan sulfate I, degradation product 15 [lysosome] + 0.00018077 prot_P15586 [extracellular] => keratan sulfate I, degradation product 16 [lysosome] + sulfate [lysosome] | several | - | GNS | -
arm_HMR_7394: (arm) | H2O + keratan sulfate I, degradation product 16 => pmet_HMR_7394 | lysosome | - | HEXB or HEXD or HEXA | -
HMR_7394No1: (No1) | 2.0032e-07 prot_P07686 [extracellular] + pmet_HMR_7394 [lysosome] => keratan sulfate I, degradation product 17 [lysosome] + N-acetylglucosamine [lysosome] | several | - | HEXB | -
arm_HMR_7396: (arm) | H2O + keratan sulfate I, degradation product 17 => pmet_HMR_7396 | lysosome | - | CTSA or GALNS or GLB1 or NEU1 | -
HMR_7396No1: (No1) | 1.5632e-07 prot_P10619 [extracellular] + pmet_HMR_7396 [lysosome] => galactose [lysosome] + keratan sulfate I, degradation product 18 [lysosome] | several | - | CTSA | -
HMR_7397No1: (No1) | H2O [lysosome] + keratan sulfate I, degradation product 18 [lysosome] + 0.00018077 prot_P15586 [extracellular] => keratan sulfate I, degradation product 19 [lysosome] + sulfate [lysosome] | several | - | GNS | -
arm_HMR_7399: (arm) | H2O + keratan sulfate I, degradation product 19 => pmet_HMR_7399 | lysosome | - | HEXB or HEXD or HEXA | -
HMR_7399No1: (No1) | 2.0032e-07 prot_P07686 [extracellular] + pmet_HMR_7399 [lysosome] => keratan sulfate I, degradation product 20 [lysosome] + N-acetylglucosamine [lysosome] | several | - | HEXB | -
arm_HMR_7400: (arm) | H2O + keratan sulfate I, degradation product 20 => pmet_HMR_7400 | lysosome | - | CTSA or GALNS or GLB1 or NEU1 | -
HMR_7400No1: (No1) | 1.5632e-07 prot_P10619 [extracellular] + pmet_HMR_7400 [lysosome] => galactose [lysosome] + keratan sulfate I, degradation product 21 [lysosome] | several | - | CTSA | -
HMR_7401No1: (No1) | H2O [lysosome] + keratan sulfate I, degradation product 21 [lysosome] + 0.00018077 prot_P15586 [extracellular] => keratan sulfate I, degradation product 22 [lysosome] + sulfate [lysosome] | several | - | GNS | -
arm_HMR_7402: (arm) | H2O + keratan sulfate I, degradation product 22 => pmet_HMR_7402 | lysosome | - | HEXB or HEXD or HEXA | -
HMR_7402No1: (No1) | 2.0032e-07 prot_P07686 [extracellular] + pmet_HMR_7402 [lysosome] => keratan sulfate I, degradation product 23 [lysosome] + N-acetylglucosamine [lysosome] | several | - | HEXB | -
arm_HMR_7404: (arm) | H2O + keratan sulfate I, degradation product 23 => pmet_HMR_7404 | lysosome | - | CTSA or GALNS or GLB1 or NEU1 | -
HMR_7404No1: (No1) | 1.5632e-07 prot_P10619 [extracellular] + pmet_HMR_7404 [lysosome] => galactose [lysosome] + keratan sulfate I, degradation product 24 [lysosome] | several | - | CTSA | -
HMR_7405No1: (No1) | H2O [lysosome] + keratan sulfate I, degradation product 24 [lysosome] + 0.00018077 prot_P15586 [extracellular] => keratan sulfate I, degradation product 25 [lysosome] + sulfate [lysosome] | several | - | GNS | -
arm_HMR_7406: (arm) | H2O + keratan sulfate I, degradation product 25 => pmet_HMR_7406 | lysosome | - | HEXB or HEXD or HEXA | -
HMR_7406No1: (No1) | 2.0032e-07 prot_P07686 [extracellular] + pmet_HMR_7406 [lysosome] => keratan sulfate I, degradation product 26 [lysosome] + N-acetylglucosamine [lysosome] | several | - | HEXB | -
arm_HMR_7408: (arm) | H2O + keratan sulfate I, degradation product 26 => pmet_HMR_7408 | lysosome | - | CTSA or GALNS or GLB1 or NEU1 | -
HMR_7408No1: (No1) | 1.5632e-07 prot_P10619 [extracellular] + pmet_HMR_7408 [lysosome] => galactose [lysosome] + keratan sulfate I, degradation product 27 [lysosome] | several | - | CTSA | -
HMR_7409No1: (No1) | H2O [lysosome] + keratan sulfate I, degradation product 27 [lysosome] + 0.00018077 prot_P15586 [extracellular] => keratan sulfate I, degradation product 28 [lysosome] + sulfate [lysosome] | several | - | GNS | -
arm_HMR_7410: (arm) | H2O + keratan sulfate I, degradation product 28 => pmet_HMR_7410 | lysosome | - | HEXB or HEXD or HEXA | -
HMR_7410No1: (No1) | 2.0032e-07 prot_P07686 [extracellular] + pmet_HMR_7410 [lysosome] => keratan sulfate I, degradation product 29 [lysosome] + N-acetylglucosamine [lysosome] | several | - | HEXB | -
arm_HMR_7412: (arm) | H2O + keratan sulfate I, degradation product 29 => pmet_HMR_7412 | lysosome | - | CTSA or GALNS or GLB1 or NEU1 | -
HMR_7412No1: (No1) | 1.5632e-07 prot_P10619 [extracellular] + pmet_HMR_7412 [lysosome] => galactose [lysosome] + keratan sulfate I, degradation product 30 [lysosome] | several | - | CTSA | -
HMR_7413No1: (No1) | H2O [lysosome] + keratan sulfate I, degradation product 30 [lysosome] + 0.00018077 prot_P15586 [extracellular] => keratan sulfate I, degradation product 31 [lysosome] + sulfate [lysosome] | several | - | GNS | -
arm_HMR_7414: (arm) | H2O + keratan sulfate I, degradation product 31 => pmet_HMR_7414 | lysosome | - | HEXB or HEXD or HEXA | -
HMR_7414No1: (No1) | 2.0032e-07 prot_P07686 [extracellular] + pmet_HMR_7414 [lysosome] => keratan sulfate I, degradation product 32 [lysosome] + N-acetylglucosamine [lysosome] | several | - | HEXB | -
arm_HMR_7416: (arm) | H2O + keratan sulfate I, degradation product 32 => pmet_HMR_7416 | lysosome | - | CTSA or GALNS or GLB1 or NEU1 | -
HMR_7416No1: (No1) | 1.5632e-07 prot_P10619 [extracellular] + pmet_HMR_7416 [lysosome] => galactose [lysosome] + keratan sulfate I, degradation product 33 [lysosome] | several | - | CTSA | -
HMR_7417No1: (No1) | H2O [lysosome] + keratan sulfate I, degradation product 33 [lysosome] + 0.00018077 prot_P15586 [extracellular] => keratan sulfate I, degradation product 34 [lysosome] + sulfate [lysosome] | several | - | GNS | -
arm_HMR_7419: (arm) | H2O + keratan sulfate I, degradation product 34 => pmet_HMR_7419 | lysosome | - | HEXB or HEXD or HEXA | -
HMR_7419No1: (No1) | 2.0032e-07 prot_P07686 [extracellular] + pmet_HMR_7419 [lysosome] => keratan sulfate I, degradation product 35 [lysosome] + N-acetylglucosamine [lysosome] | several | - | HEXB | -
arm_HMR_7420: (arm) | H2O + keratan sulfate I, degradation product 35 => pmet_HMR_7420 | lysosome | - | CTSA or GALNS or GLB1 or NEU1 | -
HMR_7420No1: (No1) | 1.5632e-07 prot_P10619 [extracellular] + pmet_HMR_7420 [lysosome] => galactose [lysosome] + keratan sulfate I, degradation product 36 [lysosome] | several | - | CTSA | -
HMR_7421No1: (No1) | H2O [lysosome] + keratan sulfate I, degradation product 36 [lysosome] + 0.00018077 prot_P15586 [extracellular] => keratan sulfate I, degradation product 37 [lysosome] + sulfate [lysosome] | several | - | GNS | -
arm_HMR_7422: (arm) | H2O + keratan sulfate I, degradation product 37 => pmet_HMR_7422 | lysosome | - | HEXB or HEXD or HEXA | -
HMR_7422No1: (No1) | 2.0032e-07 prot_P07686 [extracellular] + pmet_HMR_7422 [lysosome] => keratan sulfate I, degradation product 38 [lysosome] + N-acetylglucosamine [lysosome] | several | - | HEXB | -
arm_HMR_7424: (arm) | H2O + keratan sulfate I, degradation product 38 => pmet_HMR_7424 | lysosome | - | CTSA or GALNS or GLB1 or NEU1 | -
HMR_7424No1: (No1) | 1.5632e-07 prot_P10619 [extracellular] + pmet_HMR_7424 [lysosome] => galactose [lysosome] + keratan sulfate I, degradation product 39 [lysosome] | several | - | CTSA | -
arm_HMR_7425: (arm) | H2O + keratan sulfate I, degradation product 39 => pmet_HMR_7425 | lysosome | - | HEXB or HEXD or HEXA | -
HMR_7425No1: (No1) | 2.0032e-07 prot_P07686 [extracellular] + pmet_HMR_7425 [lysosome] => keratan sulfate I, degradation product 40 [lysosome] + N-acetylglucosamine [lysosome] | several | - | HEXB | -
arm_HMR_7426: (arm) | H2O + keratan sulfate I, degradation product 40 => pmet_HMR_7426 | lysosome | - | CTSA or GALNS or GLB1 or NEU1 | -
HMR_7426No1: (No1) | 1.5632e-07 prot_P10619 [extracellular] + pmet_HMR_7426 [lysosome] => galactose [lysosome] + keratan sulfate I, degradation product 41 [lysosome] | several | - | CTSA | -
arm_HMR_7427: (arm) | H2O + keratan sulfate I, degradation product 41 => pmet_HMR_7427 | lysosome | - | HEXB or HEXD or HEXA | -
HMR_7427No1: (No1) | 2.0032e-07 prot_P07686 [extracellular] + pmet_HMR_7427 [lysosome] => (alpha-D-mannosyl)2-beta-D-mannosyl-N-acetylglucosamine [lysosome] + N-acetylglucosamine [lysosome] | several | - | HEXB | -
HMR_7427No2: (No2) | 2.0032e-07 prot_Q8WVB3 [extracellular] + pmet_HMR_7427 [lysosome] => (alpha-D-mannosyl)2-beta-D-mannosyl-N-acetylglucosamine [lysosome] + N-acetylglucosamine [lysosome] | several | - | HEXD | -
HMR_7427No3: (No3) | 2.0032e-07 prot_P06865 [extracellular] + pmet_HMR_7427 [lysosome] => (alpha-D-mannosyl)2-beta-D-mannosyl-N-acetylglucosamine [lysosome] + N-acetylglucosamine [lysosome] | several | - | HEXA | -
HMR_7426No2: (No2) | 5.1824e-05 prot_P34059 [extracellular] + pmet_HMR_7426 [lysosome] => galactose [lysosome] + keratan sulfate I, degradation product 41 [lysosome] | several | - | GALNS | -
HMR_7426No3: (No3) | 1.9069e-06 prot_P16278 [extracellular] + pmet_HMR_7426 [lysosome] => galactose [lysosome] + keratan sulfate I, degradation product 41 [lysosome] | several | - | GLB1 | -
HMR_7426No4: (No4) | 1.2077e-05 prot_Q99519 [extracellular] + pmet_HMR_7426 [lysosome] => galactose [lysosome] + keratan sulfate I, degradation product 41 [lysosome] | several | - | NEU1 | -
HMR_7425No2: (No2) | 2.0032e-07 prot_Q8WVB3 [extracellular] + pmet_HMR_7425 [lysosome] => keratan sulfate I, degradation product 40 [lysosome] + N-acetylglucosamine [lysosome] | several | - | HEXD | -
HMR_7425No3: (No3) | 2.0032e-07 prot_P06865 [extracellular] + pmet_HMR_7425 [lysosome] => keratan sulfate I, degradation product 40 [lysosome] + N-acetylglucosamine [lysosome] | several | - | HEXA | -
HMR_7424No2: (No2) | 5.1824e-05 prot_P34059 [extracellular] + pmet_HMR_7424 [lysosome] => galactose [lysosome] + keratan sulfate I, degradation product 39 [lysosome] | several | - | GALNS | -
HMR_7424No3: (No3) | 1.9069e-06 prot_P16278 [extracellular] + pmet_HMR_7424 [lysosome] => galactose [lysosome] + keratan sulfate I, degradation product 39 [lysosome] | several | - | GLB1 | -
HMR_7424No4: (No4) | 1.2077e-05 prot_Q99519 [extracellular] + pmet_HMR_7424 [lysosome] => galactose [lysosome] + keratan sulfate I, degradation product 39 [lysosome] | several | - | NEU1 | -
HMR_7422No2: (No2) | 2.0032e-07 prot_Q8WVB3 [extracellular] + pmet_HMR_7422 [lysosome] => keratan sulfate I, degradation product 38 [lysosome] + N-acetylglucosamine [lysosome] | several | - | HEXD | -
HMR_7422No3: (No3) | 2.0032e-07 prot_P06865 [extracellular] + pmet_HMR_7422 [lysosome] => keratan sulfate I, degradation product 38 [lysosome] + N-acetylglucosamine [lysosome] | several | - | HEXA | -
arm_HMR_7423: (arm) | 2 H2O + keratan sulfate I, degradation product 36 => pmet_HMR_7423 | lysosome | - | HEXB or HEXD or HEXA | -
HMR_7423No1: (No1) | 2.0032e-07 prot_P07686 [extracellular] + pmet_HMR_7423 [lysosome] => keratan sulfate I, degradation product 38 [lysosome] + N-acetylglucosamine [lysosome] + sulfate [lysosome] | several | - | HEXB | -
HMR_7423No2: (No2) | 2.0032e-07 prot_Q8WVB3 [extracellular] + pmet_HMR_7423 [lysosome] => keratan sulfate I, degradation product 38 [lysosome] + N-acetylglucosamine [lysosome] + sulfate [lysosome] | several | - | HEXD | -
HMR_7423No3: (No3) | 2.0032e-07 prot_P06865 [extracellular] + pmet_HMR_7423 [lysosome] => keratan sulfate I, degradation product 38 [lysosome] + N-acetylglucosamine [lysosome] + sulfate [lysosome] | several | - | HEXA | -
HMR_7420No2: (No2) | 5.1824e-05 prot_P34059 [extracellular] + pmet_HMR_7420 [lysosome] => galactose [lysosome] + keratan sulfate I, degradation product 36 [lysosome] | several | - | GALNS | -
HMR_7420No3: (No3) | 1.9069e-06 prot_P16278 [extracellular] + pmet_HMR_7420 [lysosome] => galactose [lysosome] + keratan sulfate I, degradation product 36 [lysosome] | several | - | GLB1 | -
HMR_7420No4: (No4) | 1.2077e-05 prot_Q99519 [extracellular] + pmet_HMR_7420 [lysosome] => galactose [lysosome] + keratan sulfate I, degradation product 36 [lysosome] | several | - | NEU1 | -
HMR_7419No2: (No2) | 2.0032e-07 prot_Q8WVB3 [extracellular] + pmet_HMR_7419 [lysosome] => keratan sulfate I, degradation product 35 [lysosome] + N-acetylglucosamine [lysosome] | several | - | HEXD | -
HMR_7419No3: (No3) | 2.0032e-07 prot_P06865 [extracellular] + pmet_HMR_7419 [lysosome] => keratan sulfate I, degradation product 35 [lysosome] + N-acetylglucosamine [lysosome] | several | - | HEXA | -
arm_HMR_7418: (arm) | 2 H2O + keratan sulfate I, degradation product 33 => pmet_HMR_7418 | lysosome | - | HEXB or HEXD or HEXA | -
HMR_7418No1: (No1) | 2.0032e-07 prot_P07686 [extracellular] + pmet_HMR_7418 [lysosome] => keratan sulfate I, degradation product 35 [lysosome] + N-acetylglucosamine [lysosome] + sulfate [lysosome] | several | - | HEXB | -
HMR_7418No2: (No2) | 2.0032e-07 prot_Q8WVB3 [extracellular] + pmet_HMR_7418 [lysosome] => keratan sulfate I, degradation product 35 [lysosome] + N-acetylglucosamine [lysosome] + sulfate [lysosome] | several | - | HEXD | -
HMR_7418No3: (No3) | 2.0032e-07 prot_P06865 [extracellular] + pmet_HMR_7418 [lysosome] => keratan sulfate I, degradation product 35 [lysosome] + N-acetylglucosamine [lysosome] + sulfate [lysosome] | several | - | HEXA | -
HMR_7416No2: (No2) | 5.1824e-05 prot_P34059 [extracellular] + pmet_HMR_7416 [lysosome] => galactose [lysosome] + keratan sulfate I, degradation product 33 [lysosome] | several | - | GALNS | -
HMR_7416No3: (No3) | 1.9069e-06 prot_P16278 [extracellular] + pmet_HMR_7416 [lysosome] => galactose [lysosome] + keratan sulfate I, degradation product 33 [lysosome] | several | - | GLB1 | -
HMR_7416No4: (No4) | 1.2077e-05 prot_Q99519 [extracellular] + pmet_HMR_7416 [lysosome] => galactose [lysosome] + keratan sulfate I, degradation product 33 [lysosome] | several | - | NEU1 | -
HMR_7414No2: (No2) | 2.0032e-07 prot_Q8WVB3 [extracellular] + pmet_HMR_7414 [lysosome] => keratan sulfate I, degradation product 32 [lysosome] + N-acetylglucosamine [lysosome] | several | - | HEXD | -
HMR_7414No3: (No3) | 2.0032e-07 prot_P06865 [extracellular] + pmet_HMR_7414 [lysosome] => keratan sulfate I, degradation product 32 [lysosome] + N-acetylglucosamine [lysosome] | several | - | HEXA | -
arm_HMR_7415: (arm) | 2 H2O + keratan sulfate I, degradation product 30 => pmet_HMR_7415 | lysosome | - | HEXB or HEXD or HEXA | -
HMR_7415No1: (No1) | 2.0032e-07 prot_P07686 [extracellular] + pmet_HMR_7415 [lysosome] => keratan sulfate I, degradation product 32 [lysosome] + N-acetylglucosamine [lysosome] + sulfate [lysosome] | several | - | HEXB | -
HMR_7415No2: (No2) | 2.0032e-07 prot_Q8WVB3 [extracellular] + pmet_HMR_7415 [lysosome] => keratan sulfate I, degradation product 32 [lysosome] + N-acetylglucosamine [lysosome] + sulfate [lysosome] | several | - | HEXD | -
HMR_7415No3: (No3) | 2.0032e-07 prot_P06865 [extracellular] + pmet_HMR_7415 [lysosome] => keratan sulfate I, degradation product 32 [lysosome] + N-acetylglucosamine [lysosome] + sulfate [lysosome] | several | - | HEXA | -
HMR_7412No2: (No2) | 5.1824e-05 prot_P34059 [extracellular] + pmet_HMR_7412 [lysosome] => galactose [lysosome] + keratan sulfate I, degradation product 30 [lysosome] | several | - | GALNS | -
HMR_7412No3: (No3) | 1.9069e-06 prot_P16278 [extracellular] + pmet_HMR_7412 [lysosome] => galactose [lysosome] + keratan sulfate I, degradation product 30 [lysosome] | several | - | GLB1 | -
HMR_7412No4: (No4) | 1.2077e-05 prot_Q99519 [extracellular] + pmet_HMR_7412 [lysosome] => galactose [lysosome] + keratan sulfate I, degradation product 30 [lysosome] | several | - | NEU1 | -
HMR_7410No2: (No2) | 2.0032e-07 prot_Q8WVB3 [extracellular] + pmet_HMR_7410 [lysosome] => keratan sulfate I, degradation product 29 [lysosome] + N-acetylglucosamine [lysosome] | several | - | HEXD | -
HMR_7410No3: (No3) | 2.0032e-07 prot_P06865 [extracellular] + pmet_HMR_7410 [lysosome] => keratan sulfate I, degradation product 29 [lysosome] + N-acetylglucosamine [lysosome] | several | - | HEXA | -
arm_HMR_7411: (arm) | 2 H2O + keratan sulfate I, degradation product 27 => pmet_HMR_7411 | lysosome | - | HEXB or HEXD or HEXA | -
HMR_7411No1: (No1) | 2.0032e-07 prot_P07686 [extracellular] + pmet_HMR_7411 [lysosome] => keratan sulfate I, degradation product 29 [lysosome] + N-acetylglucosamine [lysosome] + sulfate [lysosome] | several | - | HEXB | -
HMR_7411No2: (No2) | 2.0032e-07 prot_Q8WVB3 [extracellular] + pmet_HMR_7411 [lysosome] => keratan sulfate I, degradation product 29 [lysosome] + N-acetylglucosamine [lysosome] + sulfate [lysosome] | several | - | HEXD | -
HMR_7411No3: (No3) | 2.0032e-07 prot_P06865 [extracellular] + pmet_HMR_7411 [lysosome] => keratan sulfate I, degradation product 29 [lysosome] + N-acetylglucosamine [lysosome] + sulfate [lysosome] | several | - | HEXA | -
HMR_7408No2: (No2) | 5.1824e-05 prot_P34059 [extracellular] + pmet_HMR_7408 [lysosome] => galactose [lysosome] + keratan sulfate I, degradation product 27 [lysosome] | several | - | GALNS | -
HMR_7408No3: (No3) | 1.9069e-06 prot_P16278 [extracellular] + pmet_HMR_7408 [lysosome] => galactose [lysosome] + keratan sulfate I, degradation product 27 [lysosome] | several | - | GLB1 | -
HMR_7408No4: (No4) | 1.2077e-05 prot_Q99519 [extracellular] + pmet_HMR_7408 [lysosome] => galactose [lysosome] + keratan sulfate I, degradation product 27 [lysosome] | several | - | NEU1 | -
HMR_7406No2: (No2) | 2.0032e-07 prot_Q8WVB3 [extracellular] + pmet_HMR_7406 [lysosome] => keratan sulfate I, degradation product 26 [lysosome] + N-acetylglucosamine [lysosome] | several | - | HEXD | -
HMR_7406No3: (No3) | 2.0032e-07 prot_P06865 [extracellular] + pmet_HMR_7406 [lysosome] => keratan sulfate I, degradation product 26 [lysosome] + N-acetylglucosamine [lysosome] | several | - | HEXA | -
arm_HMR_7407: (arm) | 2 H2O + keratan sulfate I, degradation product 24 => pmet_HMR_7407 | lysosome | - | HEXB or HEXD or HEXA | -
HMR_7407No1: (No1) | 2.0032e-07 prot_P07686 [extracellular] + pmet_HMR_7407 [lysosome] => keratan sulfate I, degradation product 26 [lysosome] + N-acetylglucosamine [lysosome] + sulfate [lysosome] | several | - | HEXB | -
HMR_7407No2: (No2) | 2.0032e-07 prot_Q8WVB3 [extracellular] + pmet_HMR_7407 [lysosome] => keratan sulfate I, degradation product 26 [lysosome] + N-acetylglucosamine [lysosome] + sulfate [lysosome] | several | - | HEXD | -
HMR_7407No3: (No3) | 2.0032e-07 prot_P06865 [extracellular] + pmet_HMR_7407 [lysosome] => keratan sulfate I, degradation product 26 [lysosome] + N-acetylglucosamine [lysosome] + sulfate [lysosome] | several | - | HEXA | -
HMR_7404No2: (No2) | 5.1824e-05 prot_P34059 [extracellular] + pmet_HMR_7404 [lysosome] => galactose [lysosome] + keratan sulfate I, degradation product 24 [lysosome] | several | - | GALNS | -
HMR_7404No3: (No3) | 1.9069e-06 prot_P16278 [extracellular] + pmet_HMR_7404 [lysosome] => galactose [lysosome] + keratan sulfate I, degradation product 24 [lysosome] | several | - | GLB1 | -
HMR_7404No4: (No4) | 1.2077e-05 prot_Q99519 [extracellular] + pmet_HMR_7404 [lysosome] => galactose [lysosome] + keratan sulfate I, degradation product 24 [lysosome] | several | - | NEU1 | -
HMR_7402No2: (No2) | 2.0032e-07 prot_Q8WVB3 [extracellular] + pmet_HMR_7402 [lysosome] => keratan sulfate I, degradation product 23 [lysosome] + N-acetylglucosamine [lysosome] | several | - | HEXD | -
HMR_7402No3: (No3) | 2.0032e-07 prot_P06865 [extracellular] + pmet_HMR_7402 [lysosome] => keratan sulfate I, degradation product 23 [lysosome] + N-acetylglucosamine [lysosome] | several | - | HEXA | -
arm_HMR_7403: (arm) | 2 H2O + keratan sulfate I, degradation product 21 => pmet_HMR_7403 | lysosome | - | HEXB or HEXD or HEXA | -
HMR_7403No1: (No1) | 2.0032e-07 prot_P07686 [extracellular] + pmet_HMR_7403 [lysosome] => keratan sulfate I, degradation product 23 [lysosome] + N-acetylglucosamine [lysosome] + sulfate [lysosome] | several | - | HEXB | -
HMR_7403No2: (No2) | 2.0032e-07 prot_Q8WVB3 [extracellular] + pmet_HMR_7403 [lysosome] => keratan sulfate I, degradation product 23 [lysosome] + N-acetylglucosamine [lysosome] + sulfate [lysosome] | several | - | HEXD | -
HMR_7403No3: (No3) | 2.0032e-07 prot_P06865 [extracellular] + pmet_HMR_7403 [lysosome] => keratan sulfate I, degradation product 23 [lysosome] + N-acetylglucosamine [lysosome] + sulfate [lysosome] | several | - | HEXA | -
HMR_7400No2: (No2) | 5.1824e-05 prot_P34059 [extracellular] + pmet_HMR_7400 [lysosome] => galactose [lysosome] + keratan sulfate I, degradation product 21 [lysosome] | several | - | GALNS | -
HMR_7400No3: (No3) | 1.9069e-06 prot_P16278 [extracellular] + pmet_HMR_7400 [lysosome] => galactose [lysosome] + keratan sulfate I, degradation product 21 [lysosome] | several | - | GLB1 | -
HMR_7400No4: (No4) | 1.2077e-05 prot_Q99519 [extracellular] + pmet_HMR_7400 [lysosome] => galactose [lysosome] + keratan sulfate I, degradation product 21 [lysosome] | several | - | NEU1 | -